Pathway: Biosynthesis of nucleotide sugars - Capra hircus (goat)
KEGG pathway chx01250
Organism: Capra hircus (goat) (Eukaryotes > Animals > Mammals > Artiodactyla)
Derived from the reference map by orthology, which does not show that the pathway is active here.
Class: Pathway map

CMP-Neu5Ac/Neu5Gc biosynthesis, animals, UDP-GlcNAc => CMP-Neu5Ac => CMP-Neu5Gc (module M00955, complete in this genome):
Step 1: UDP-N-acetyl-alpha-D-glucosamine => N-Acetyl-D-mannosamine. UDP-N-acetyl-alpha-D-glucosamine + H2O <=> N-Acetyl-D-mannosamine + UDP (R00414, EC 3.2.1.183). Catalysed by bifunctional UDP-N-acetylglucosamine 2-epimerase / N-acetylmannosamine kinase: GNE (102185360).
Step 2: N-Acetyl-D-mannosamine => N-Acetyl-D-mannosamine 6-phosphate. ATP + N-Acetyl-D-mannosamine <=> ADP + N-Acetyl-D-mannosamine 6-phosphate (R02705, EC 2.7.1.60). Catalysed by bifunctional UDP-N-acetylglucosamine 2-epimerase / N-acetylmannosamine kinase: GNE.
Step 3: N-Acetyl-D-mannosamine 6-phosphate => N-Acetylneuraminate 9-phosphate. N-Acetylneuraminate 9-phosphate + Orthophosphate <=> N-Acetyl-D-mannosamine 6-phosphate + Phosphoenolpyruvate + H2O (R04435, EC 2.5.1.56, 2.5.1.57). Catalysed by sialic acid synthase: NANS (102171423).
Step 4: N-Acetylneuraminate 9-phosphate => N-Acetylneuraminate. N-Acetylneuraminate 9-phosphate + H2O <=> N-Acetylneuraminate + Orthophosphate (R01805, EC 3.1.3.29). Catalysed by N-acylneuraminate-9-phosphatase: NANP (102170886).
Step 5: N-Acetylneuraminate <=> CMP-N-acetylneuraminate. CTP + N-Acetylneuraminate <=> Diphosphate + CMP-N-acetylneuraminate (R01117, EC 2.7.7.43). Catalysed by N-acylneuraminate/3-deoxy-D-glycero-D-galacto-nononate cytidylyltransferase: CMAS (102171581).
Step 6: CMP-N-acetylneuraminate <=> CMP-N-glycoloylneuraminate. CMP-N-acetylneuraminate + 2 Ferrocytochrome b5 + Oxygen + 2 H+ <=> CMP-N-glycoloylneuraminate + 2 Ferricytochrome b5 + H2O (R01115, EC 1.14.18.2). Catalysed by CMP-N-acetylneuraminate monooxygenase: 102189920, 108635102.

UDP-GlcNAc biosynthesis, eukaryotes, Fru-6P => UDP-GlcNAc (module M00892, complete in this genome):
Step 1: D-Fructose 6-phosphate => D-Glucosamine 6-phosphate. L-Glutamine + D-Fructose 6-phosphate <=> L-Glutamate + D-Glucosamine 6-phosphate (R00768, EC 2.6.1.16). Catalysed by glutamine---fructose-6-phosphate transaminase (isomerizing): GFPT2 (102170134), GFPT1 (102175034).
Step 2: D-Glucosamine 6-phosphate => N-Acetyl-D-glucosamine 6-phosphate. Acetyl-CoA + D-Glucosamine 6-phosphate <=> CoA + N-Acetyl-D-glucosamine 6-phosphate (R02058, EC 2.3.1.4). Catalysed by glucosamine-phosphate N-acetyltransferase: GNPNAT1 (102179951).
Step 3: N-Acetyl-D-glucosamine 6-phosphate <=> N-Acetyl-alpha-D-glucosamine 1-phosphate (R08193, EC 5.4.2.3). Catalysed by phosphoacetylglucosamine mutase: PGM3 (102175855).
Step 4: N-Acetyl-alpha-D-glucosamine 1-phosphate => UDP-N-acetyl-alpha-D-glucosamine. UTP + N-Acetyl-alpha-D-glucosamine 1-phosphate <=> Diphosphate + UDP-N-acetyl-alpha-D-glucosamine (R00416, EC 2.7.7.23). Catalysed by UDP-N-acetylglucosamine/UDP-N-acetylgalactosamine diphosphorylase: UAP1 (102180172), UAP1L1 (102182884).

UDP-Glc biosynthesis, Glc => UDP-Glc (module M00549, complete in this genome):
Step 1: alpha-D-Glucose => alpha-D-Glucose 6-phosphate. ATP + alpha-D-Glucose <=> ADP + alpha-D-Glucose 6-phosphate (R01786, EC 2.7.1.1, 2.7.1.2). Catalysed by hexokinase: HK2 (102168356), HK3 (102182403), HKDC1 (102189736), HK1 (102190759); glucokinase: GCK (102185429).
Step 2: alpha-D-Glucose 6-phosphate => D-Glucose 1-phosphate. D-Glucose 1-phosphate <=> alpha-D-Glucose 6-phosphate (R00959, EC 5.4.2.2). Catalysed by phosphoglucomutase: PGM1 (102183563); phosphoglucomutase / phosphopentomutase: PGM2 (102174732).
Step 3: D-Glucose 1-phosphate => UDP-glucose. UTP + D-Glucose 1-phosphate <=> Diphosphate + UDP-glucose (R00289, EC 2.7.7.9). Catalysed by UTP--glucose-1-phosphate uridylyltransferase: UGP2 (102177249).

GDP-Man biosynthesis, Man => GDP-Man (module M01015, complete in this genome):
Step 1: D-Mannose => D-Mannose 6-phosphate. ATP + D-Mannose <=> ADP + D-Mannose 6-phosphate (R01326, EC 2.7.1.1). Catalysed by hexokinase: HK2, HK3, HKDC1, HK1.
Step 2: D-Mannose 6-phosphate <=> D-Mannose 1-phosphate (R01818, EC 5.4.2.8). Catalysed by phosphomannomutase: PMM1 (102188203), PMM2 (102188457).
Step 3: D-Mannose 1-phosphate => GDP-mannose. GTP + D-Mannose 1-phosphate <=> Diphosphate + GDP-mannose (R00885, EC 2.7.7.13). Catalysed by mannose-1-phosphate guanylyltransferase: GMPPB (102178496), GMPPA (102180808).

UDP-Gal biosynthesis, Gal => UDP-Gal (module M00554, complete in this genome):
Step 1: alpha-D-Galactose => alpha-D-Galactose 1-phosphate. ATP + alpha-D-Galactose <=> ADP + alpha-D-Galactose 1-phosphate (R01092, EC 2.7.1.6). Catalysed by galactokinase: GALK1 (102172661).
Step 2: alpha-D-Galactose 1-phosphate => UDP-alpha-D-galactose. UDP-glucose + alpha-D-Galactose 1-phosphate <=> D-Glucose 1-phosphate + UDP-alpha-D-galactose (R00955, EC 2.7.7.12). Catalysed by UDPglucose--hexose-1-phosphate uridylyltransferase: GALT (102172896).

GDP-L-Fuc biosynthesis, GDP-Man => GDP-L-Fuc (module M01016, complete in this genome):
Step 1: GDP-mannose => GDP-4-dehydro-6-deoxy-D-mannose. GDP-mannose <=> GDP-4-dehydro-6-deoxy-D-mannose + H2O (R00888, EC 4.2.1.47). Catalysed by GDPmannose 4,6-dehydratase: GMDS (102181740).
Step 2: GDP-4-dehydro-6-deoxy-D-mannose => GDP-L-fucose. GDP-L-fucose + NADP+ <=> GDP-4-dehydro-6-deoxy-D-mannose + NADPH + H+ (R05692, EC 1.1.1.271). Catalysed by GDP-L-fucose synthase: GFUS (102172736).

GDP-L-Fuc biosynthesis, L-Fuc => GDP-L-Fuc (module M01001, complete in this genome):
Step 1: L-Fucose => L-Fucose 1-phosphate. ATP + L-Fucose <=> ADP + L-Fucose 1-phosphate (R03161, EC 2.7.1.52). Catalysed by fucokinase: FCSK (102173959).
Step 2: L-Fucose 1-phosphate => GDP-L-fucose. GTP + L-Fucose 1-phosphate <=> Diphosphate + GDP-L-fucose (R01951, EC 2.7.7.30). Catalysed by fucose-1-phosphate guanylyltransferase: FPGT (102170656).

UDP-Xyl/L-Ara biosynthesis, UDP-Glc => UDP-Xyl => UDP-L-Ala (module M00997, partly present):
Step 1: UDP-glucose => UDP-glucuronate. UDP-glucose + H2O + 2 NAD+ <=> UDP-glucuronate + 2 NADH + 2 H+ (R00286, EC 1.1.1.22). Catalysed by UDPglucose 6-dehydrogenase: UGDH (102171772).
Step 2: UDP-glucuronate => UDP-D-xylose. UDP-glucuronate <=> UDP-D-xylose + CO2 (R01384, EC 4.1.1.35). Catalysed by UDP-glucuronate decarboxylase: UXS1 (102175965).
Step 3: UDP-D-xylose <=> UDP-L-arabinose. Reaction R01473. No gene is listed for this step.

Further reactions:
* dTDP-glucose => dTDP-4-oxo-6-deoxy-D-glucose. dTDP-glucose <=> dTDP-4-oxo-6-deoxy-D-glucose + H2O (R06513, EC 4.2.1.46). Catalysed by dTDP-glucose 4,6-dehydratase: TGDS (102170331).
* D-Fructose 6-phosphate <=> D-Mannose 6-phosphate. D-Mannose 6-phosphate <=> D-Fructose 6-phosphate (R00772, EC 5.3.1.8). Catalysed by mannose-6-phosphate isomerase: MPI (102168393).
* N-Acetyl-alpha-D-galactosamine 1-phosphate => UDP-N-acetyl-D-galactosamine. UTP + N-Acetyl-alpha-D-galactosamine 1-phosphate <=> Diphosphate + UDP-N-acetyl-D-galactosamine (R10183, EC 2.7.7.83). Catalysed by UDP-N-acetylglucosamine/UDP-N-acetylgalactosamine diphosphorylase: UAP1, UAP1L1.
* D-Mannose 6-phosphate => 3-Deoxy-D-glycero-D-galacto-non-2-ulopyranosonate 9-phosphate. Phosphoenolpyruvate + D-Mannose 6-phosphate + H2O <=> 3-Deoxy-D-glycero-D-galacto-non-2-ulopyranosonate 9-phosphate + Orthophosphate (R11439, EC 2.5.1.132). Catalysed by sialic acid synthase: NANS.
* 3-Deoxy-D-glycero-D-galacto-non-2-ulopyranosonate => CMP-3-deoxy-D-glycero-D-galacto-non-2-ulopyranosonate. CTP + 3-Deoxy-D-glycero-D-galacto-non-2-ulopyranosonate <=> Diphosphate + CMP-3-deoxy-D-glycero-D-galacto-non-2-ulopyranosonate (R11441, EC 2.7.7.92). Catalysed by N-acylneuraminate/3-deoxy-D-glycero-D-galacto-nononate cytidylyltransferase: CMAS.
* myo-Inositol => D-Glucuronate. myo-Inositol + Oxygen <=> D-Glucuronate + H2O (R01184, EC 1.13.99.1). Catalysed by inositol oxygenase: MIOX (102188934).
* N-Acetyl-D-glucosamine => N-Acetyl-D-glucosamine 6-phosphate. ATP + N-Acetyl-D-glucosamine <=> ADP + N-Acetyl-D-glucosamine 6-phosphate (R01201, EC 2.7.1.59). Catalysed by N-acetylglucosamine kinase: NAGK (102187774).
* UDP-glucose <=> UDP-alpha-D-galactose (R00291, EC 5.1.3.2). Catalysed by UDP-glucose 4-epimerase: GALE (102181448).
* alpha-D-Glucose 6-phosphate <=> D-Fructose 6-phosphate (R13199, EC 5.3.1.9). Catalysed by glucose-6-phosphate isomerase: GPI (102189150).
* D-Fructose => D-Fructose 6-phosphate. ATP + D-Fructose <=> ADP + D-Fructose 6-phosphate (R00760, EC 2.7.1.1). Catalysed by hexokinase: HK2, HK3, HKDC1, HK1.
* D-Glucosamine => D-Glucosamine 6-phosphate. ATP + D-Glucosamine <=> ADP + D-Glucosamine 6-phosphate (R01961, EC 2.7.1.1). Catalysed by hexokinase: HK2, HK3, HKDC1, HK1.
* N-Acetyl-D-galactosamine => N-Acetyl-alpha-D-galactosamine 1-phosphate. N-Acetyl-D-galactosamine + ATP <=> N-Acetyl-alpha-D-galactosamine 1-phosphate + ADP (R08967, EC 2.7.1.157). Catalysed by N-acetylgalactosamine kinase: GALK2 (102177984).

Modules complete in this genome:
* UDP-Glc biosynthesis, Glc => UDP-Glc (M00549)
* UDP-Gal biosynthesis, Gal => UDP-Gal (M00554)
* UDP-GlcNAc biosynthesis, eukaryotes, Fru-6P => UDP-GlcNAc (M00892)
* CMP-Neu5Ac/Neu5Gc biosynthesis, animals, UDP-GlcNAc => CMP-Neu5Ac => CMP-Neu5Gc (M00955)
* GDP-L-Fuc biosynthesis, GDP-Man => GDP-L-Fuc (M01016)
* UDP-GlcNAc biosynthesis, GlcNAc => UDP-GlcNAc (M01003)
* GDP-Man biosynthesis, Man => GDP-Man (M01015)
* GDP-L-Fuc biosynthesis, L-Fuc => GDP-L-Fuc (M01001)
* GDP-Man biosynthesis, Fru-6P => GDP-Man (M01000)
